One subsystem of Clostridium_tyrobutyricum_UC7086_SEED_model (marcelo-nd/bacarena_DF), a genome-scale metabolic model of Clostridium tyrobutyricum UC7086: 16 reactions and 19 genes.
The model file names no subsystems; reactions are grouped by the subsystem or pathway that their identifiers have in BiGG, VMH, KEGG or MetaCyc, so a group may be only a fragment of its pathway.

1. ATP oxaloacetate carboxy lyase transphosphorylatingphosphoenolpyruvate forming, EC 4.1.1.49
   ATP + Oxaloacetate => ADP + CO2 + Phosphoenolpyruvate  (cytosol_0)
   Genes: fig|1212547.3.peg.750

2. ITP oxaloacetate carboxy lyase adding ITP phosphoenolpyruvate forming, EC 4.1.1.32
   Oxaloacetate + ITP <=> CO2 + Phosphoenolpyruvate + IDP  (cytosol_0)
   Genes: fig|1212547.3.peg.266

3. ATP pyruvate 2 O phosphotransferase, EC 2.7.1.40
   ATP + Pyruvate <=> ADP + Phosphoenolpyruvate + H+  (cytosol_0)
   Genes: fig|1212547.3.peg.2919

4. 2 phospho D glycerate hydro lyase phosphoenolpyruvate forming, EC 4.2.1.11
   2-Phospho-D-glycerate <=> H2O + Phosphoenolpyruvate  (cytosol_0)
   Genes: fig|1212547.3.peg.2777

5. D-Glyceraldehyde-3-phosphate:NAD+ oxidoreductase(phosphorylating), EC 1.2.1.12, 1.2.1.59
   NAD + Phosphate + Glyceraldehyde3-phosphate <=> NADH + H+ + 1,3-Bisphospho-D-glycerate  (cytosol_0)
   Genes: fig|1212547.3.peg.2773

6. ATP:3-phospho-D-glycerate 1-phosphotransferase, EC 2.7.2.3
   ATP + 3-Phosphoglycerate <=> ADP + 1,3-Bisphospho-D-glycerate  (cytosol_0)
   Genes: fig|1212547.3.peg.2774

7. 3 phospho D glycerate 1 2 phosphomutase, EC 5.4.2.1, 5.4.2.4
   H+ + 1,3-Bisphospho-D-glycerate <=> DPG  (cytosol_0)
   Genes: fig|1212547.3.peg.581

8. GTP oxaloacetate carboxy lyase adding GTPphosphoenolpyruvate forming, EC 4.1.1.32
   Oxaloacetate + GTP => CO2 + GDP + Phosphoenolpyruvate  (cytosol_0)
   Genes: fig|1212547.3.peg.266

9. (S)-Lactate:NAD+ oxidoreductase, EC 1.1.1.27
   NAD + L-Lactate <=> NADH + Pyruvate + H+  (cytosol_0)
   Genes: (fig|1212547.3.peg.554 or fig|1212547.3.peg.54) or (fig|1212547.3.peg.54 or fig|1212547.3.peg.554)

10. pyruvate thiamin diphosphate acetaldehydetransferase decarboxylating, EC 1.2.4.1, 2.2.1.6, 4.1.1.1
   Pyruvate + TPP + H+ => CO2 + 2-Hydroxyethyl-ThPP  (cytosol_0)
   Genes: fig|1212547.3.peg.1409 and (fig|1212547.3.peg.1410 or fig|1212547.3.peg.1413)

11. D glyceraldehyde 3 phosphate aldose ketose isomerase, EC 5.3.1.1
   Glyceraldehyde3-phosphate <=> Glycerone-phosphate  (cytosol_0)
   Genes: fig|1212547.3.peg.2775 or fig|1212547.3.peg.2073

12. acetyl-CoA:enzyme N6-(dihydrolipoyl)lysine S-acetyltransferase, EC 2.3.1.12
   Acetyl-CoA + Dihydrolipoamide <=> CoA + S-Acetyldihydrolipoamide  (cytosol_0)
   Genes: fig|1212547.3.peg.685

13. 2-Phospho-D-glycerate 2,3-phosphomutase, EC 5.4.2.1, 5.4.2.11, 5.4.2.12
   2-Phospho-D-glycerate <=> 3-Phosphoglycerate  (cytosol_0)
   Genes: fig|1212547.3.peg.2776

14. Ethanol:NAD+ oxidoreductase, EC 1.1.1.1, 1.1.1.71
   NAD + Ethanol <=> NADH + H+ + Acetaldehyde  (cytosol_0)
   Genes: (fig|1212547.3.peg.625 or fig|1212547.3.peg.1013) or (fig|1212547.3.peg.1013 or fig|1212547.3.peg.625)

15. alpha-D-Glucose 6-phosphate ketol-isomerase, EC 5.1.3.15, 5.3.1.9
   D-glucose-6-phosphate <=> beta-D-Glucose 6-phosphate  (cytosol_0)
   Genes: fig|1212547.3.peg.1556

16. beta-D-Glucose 6-phosphate ketol-isomerase, EC 5.3.1.9
   beta-D-Glucose 6-phosphate <=> D-fructose-6-phosphate  (cytosol_0)
   Genes: fig|1212547.3.peg.1556

Subsystem: Glycolysis / Gluconeogenesis